Mycobacterium_fortuitum_subsp_fortuitum_DSM_46621 (opencobra/cobratoolbox): Vitamin B2 metabolism
Organism: Mycolicibacterium fortuitum
14 reactions and 16 genes.

1. 3,4-Dihydroxy-2-butanone-4-phosphate synthase (DB4PS), EC 4.1.99.12
   D-ribulose 5-phosphate(2-) -> 3,4-dihydroxy-2-butanone 4-phosphate + Formate + H+  (cytosol)
   Genes: 1214102.3.peg.1029 or 1214102.3.peg.3646

2. riboflavin synthase (RBFSa), EC 2.5.1.78, 2.5.1.9
   4-(1-D-Ribitylamino)-5-aminouracil + 3,4-dihydroxy-2-butanone 4-phosphate -> 6,7-Dimethyl-8-(1-D-ribityl)lumazine + 2 H2O + phosphate  (cytosol)
   Genes: 1214102.3.peg.1030 or 1214102.3.peg.5737

3. riboflavin synthase (RBFSb), EC 2.5.1.9
   2 6,7-Dimethyl-8-(1-D-ribityl)lumazine -> 4-(1-D-Ribitylamino)-5-aminouracil + Riboflavin  (cytosol)
   Genes: 1214102.3.peg.1028

4. flavin reductase (NAD) (FLVRx), EC 1.5.1.36, 1.5.1.41
   H+ + NADH + Riboflavin -> NAD+ + Reduced riboflavin  (cytosol)
   Genes: g.25575.CDS.2481

5. Riboflavin Kinase (RBFK), EC 2.7.1.26
   ATP + Riboflavin -> ADP + FMN + H+  (cytosol)
   Genes: 1214102.3.peg.1613

6. FMN Adenylyltransferase (FMNAT), EC 2.7.7.2
   ATP + FMN + H+ -> FAD + Diphosphate  (cytosol)
   Genes: 1214102.3.peg.1613

7. Ferroxidase (FERO), EC 1.16.3.1
   4 Fe2+ + 4 H+ + O2 -> 4 Fe3+ + 2 H2O  (cytosol)
   Genes: g.25575.CDS.5008 or g.25575.CDS.2259

8. GTP cyclohydrolase II (GTPCII)
   GTP + 3 H2O -> 2,5-Diamino-6-hydroxy-4-(5-phosphoribosylamino)-pyrimidine + Formate + 2 H+ + Diphosphate  (cytosol)
   Genes: g.25575.CDS.3158 or g.25575.CDS.1260 or g.25575.CDS.462

9. diaminohydroxyphosphoribosylaminopyrimidine deaminase (DHPPDA)
   2,5-Diamino-6-hydroxy-4-(5-phosphoribosylamino)-pyrimidine + H2O + H+ -> 5-Amino-6-(5-phosphoribosylamino)uracil + Ammonium  (cytosol)
   Genes: (g.25575.CDS.1896 and g.25575.CDS.1896) or g.25575.CDS.2618

10. 5-amino-6-(5-phosphoribosylamino)uracil reductase (APRAUR), EC 1.1.1.193
   5-Amino-6-(5-phosphoribosylamino)uracil + H+ + NADPH -> 5-Amino-6-(5-phosphoribitylamino)uracil + NADP+  (cytosol)
   Genes: 1214102.3.peg.1025

11. pyrimidine phosphatase (PMDPHT), EC 3.1.3.-, 3.1.3.104
   5-Amino-6-(5-phosphoribitylamino)uracil + H2O -> 4-(1-D-Ribitylamino)-5-aminouracil + phosphate  (cytosol)
   Genes: unknown gene

12. GTP cyclohydrolase II (25drapp) (GTPCII2), EC 3.5.4.25
   GTP + 3 H2O -> 2,5-Diamino-6-(ribosylamino)-4-(3H)-pyrimidinone 5-phosphate + Formate + 2 H+ + Diphosphate  (cytosol)
   Genes: 1214102.3.peg.1029 or 1214102.3.peg.3646

13. diaminohydroxyphosphoribosylaminopryrimidine deaminase (25drapp) (DHPPDA2), EC 3.5.4.26
   2,5-Diamino-6-(ribosylamino)-4-(3H)-pyrimidinone 5-phosphate + H2O + H+ -> 5-Amino-6-(5-phosphoribosylamino)uracil + Ammonium  (cytosol)
   Genes: 1214102.3.peg.1025

14. GTP diphosphokinase (GTPDPK), EC 2.7.6.5
   ATP + GTP -> AMP + Guanosine 3-diphosphate 5-triphosphate + H+  (cytosol)
   Genes: g.25575.CDS.1931